CD196_heme (qBioTurin/EpiCell_CDifficile): Valine, leucine, and isoleucine metabolism
Organism: Clostridioides difficile CD196
24 reactions and 13 genes.
The model file names no subsystems; reactions are grouped by the subsystem or pathway that their identifiers have in BiGG, VMH, KEGG or MetaCyc, so a group may be only a fragment of its pathway.

- 2-methylbutanoyl-CoA(4-) + FAD ⇌ FADH2 + 2-methylcrotonoyl-CoA(4-) in the cytosol. (S)-2-methylbutanoyl-coa[c]:acceptor 2,3-oxidoreductase, no gene assigned.
- H2O + (S)-3-Hydroxyisobutyryl-CoA → H+ + CoA + 3-hydroxy-2-methylpropanoate in the cytosol. 3-hydroxyisobutyryl-CoA hydrolase (EC 3.1.2.4), no gene assigned.
- NAD+ + 3-hydroxy-2-methylpropanoate → H+ + NADH + (S)-Methylmalonate semialdehyde in the cytosol. 3-hydroxyisobutyrate dehydrogenase (EC 1.1.1.35), no gene assigned.
- O2 + 2 isobutyryl-CoA(4-) → 2 H2O + 2 2-Methylprop-2-enoyl-CoA in the cytosol. acyl-CoA dehydrogenase (Isobutiryl-CoA) (EC 1.3.99.2), encoded by 645462.11.peg.797 or 645462.11.peg.400 or 645462.11.peg.980.
- (R)-2,3-Dihydroxy-3-methylbutanoate → H2O + 3-methyl-2-oxobutanoate in the cytosol. dihydroxy-acid dehydratase (2,3-dihydroxy-3-methylbutanoate) (EC 4.2.1.9), encoded by 645462.11.peg.1997.
- H+ + CoA + 3-Carboxy-3-hydroxy-4-methylpentanoate ⇌ H2O + Acetyl-CoA + 3-methyl-2-oxobutanoate in the cytosol. 3-methyl-2-oxobutanoate synthase, encoded by 645462.11.peg.910.
- 2-Oxoglutarate + L-valine ⇌ L-glutamate(1-) + 3-methyl-2-oxobutanoate in the cytosol. valine transaminase (EC 2.6.1.42, 2.6.1.6), no gene assigned.
- 2-Oxoglutarate + L-isoleucine ⇌ L-glutamate(1-) + 3-methyl-2-oxopentanoate in the cytosol. isoleucine transaminase (EC 2.6.1.42), no gene assigned.
- 2-Oxoglutarate + L-leucine ⇌ L-glutamate(1-) + 4-methyl-2-oxopentanoate in the cytosol. leucine transaminase (EC 2.6.1.42, 2.6.1.6, 2.6.1.67), no gene assigned.
- NAD+ + 3-Carboxy-2-hydroxy-4-methylpentanoate ⇌ H+ + NADH + 3-Carboxy-4-methyl-2-oxopentanoate in the cytosol. 3-isopropylmalate dehydrogenase (EC 1.1.1.85), encoded by 645462.11.peg.913.
- 3-Carboxy-2-hydroxy-4-methylpentanoate ⇌ H2O + 2-Isopropylmaleate in the cytosol. 3-isopropylmalate dehydratase (EC 4.2.1.33), encoded by 645462.11.peg.911 and 645462.11.peg.912.
- H2O + 2-Isopropylmaleate ⇌ 3-Carboxy-3-hydroxy-4-methylpentanoate in the cytosol. 2-isopropylmalate hydratase (EC 4.2.1.33), encoded by 645462.11.peg.911 and 645462.11.peg.912.
- NADP+ + (R)-2,3-Dihydroxy-3-methylbutanoate ⇌ H+ + NADPH + (S)-2-Acetolactate in the cytosol. ketol-acid reductoisomerase (2,3-dihydroxy-3-methylbutanoate) (EC 1.1.1.383, 1.1.1.86), encoded by 645462.11.peg.1501.
- (S)-2-Acetolactate ⇌ 2-Oxo-3-hydroxyisovalerate in the cytosol. (S)-2-Acetolactate isomerase, encoded by 645462.11.peg.1501.
- NADP+ + (R)-2,3-Dihydroxy-3-methylbutanoate ⇌ H+ + NADPH + 2-Oxo-3-hydroxyisovalerate in the cytosol. ketol-acid reductoisomerase (2,3-dihydroxy-3-methylbutanoate), encoded by 645462.11.peg.1501.
- 2 H2O + 3 L-leucine → CO2 + 3 Ammonium + 2 Isocaproate + Isovalerate, 3-Methylbutanoate in the cytosol. Leucine oxidation by gut bacteria, no gene assigned.
- acetoacetate + Succinyl-CoA ⇌ Acetoacetyl-CoA + Succinate in the cytosol. 3-oxoacid CoA-transferase (Succinyl-CoA: acetoacetate), encoded by 645462.11.peg.2674 and 645462.11.peg.2673.
- L-threonine → 2-Oxobutanoate + Ammonium in the cytosol. L-threonine deaminase (EC 4.3.1.19), encoded by 645462.11.peg.2511.
- Hydroxy ethyl Thiamin diphosphate + 2-Oxobutanoate ⇌ (S)-2-Aceto-2-hydroxybutanoate + Thiamine diphosphate in the cytosol. (S)-2-Aceto-2-hydroxybutanoate pyruvate-lyase (carboxylating), encoded by 645462.11.peg.1502.
- (S)-2-Aceto-2-hydroxybutanoate ⇌ (R)-3-Hydroxy-3-methyl-2-oxopentanoate in the cytosol. (S)-2-Aceto-2-hydroxybutanoate isomerase, encoded by 645462.11.peg.1501.
- (R)-2,3-Dihydroxy-3-methylpentanoate + NADP+ ⇌ H+ + (R)-3-Hydroxy-3-methyl-2-oxopentanoate + NADPH in the cytosol. (R)-2,3-Dihydroxy-3-methylpentanoate:NADP+ oxidoreductase, encoded by 645462.11.peg.1501.
- H+ + NADPH + (S)-2-Aceto-2-hydroxybutanoate ⇌ (R)-2,3-Dihydroxy-3-methylpentanoate + NADP+ in the cytosol. ketol-acid reductoisomerase (2-Acetolactate) (EC 1.1.1.86), encoded by 645462.11.peg.1501.
- (R)-2,3-Dihydroxy-3-methylpentanoate → H2O + 3-methyl-2-oxopentanoate in the cytosol. Dihydroxy-acid dehydratase (2,3-dihydroxy-3-methylpentanoate) (EC 4.2.1.9), encoded by 645462.11.peg.1997.
- 4 H2O + 5 L-valine → H+ + CO2 + 5 Ammonium + 6 Isobutyrate, 2-Methylpropanoate in the cytosol. Valine oxidation by gut bacteria, no gene assigned.

Genes: 645462.11.peg.1501, 645462.11.peg.910, 645462.11.peg.1502, 645462.11.peg.797, 645462.11.peg.400, 645462.11.peg.980, 645462.11.peg.1997, 645462.11.peg.913, 645462.11.peg.911, 645462.11.peg.912, 645462.11.peg.2674, 645462.11.peg.2673, 645462.11.peg.2511